Arginine and proline metabolism in Methanobacterium sp. (strain SWAN-1)
Subsystem of Path2Models BMID000000141460, a genome-scale metabolic model of Methanobacterium sp. (strain SWAN-1). It holds 33 reactions and 42 genes.
The model assigns no subsystems; reactions are grouped by the KEGG pathway of their KEGG reaction, so a group may be only a fragment of its pathway. Arrows are two-way because the pipeline did not curate directions.

reaction | equation | compartment | EC | gene rule | PMID
MNXR32767_i: L-Glutamate:ammonia ligase (ADP-forming) | H(+) + L-glutamine zwitterion + ADP + phosphate ⇌ NH4(+) + ATP + L-glutamate | intracellular | 6.3.1.2 | glnA or MetaCyc_GHW8_156_MONOMER | -
MNXR30582_i: acetyl-CoA:L-glutamate N-acetyltransferase | H(+) + CoA + N-acetyl-L-glutamate(2-) ⇌ acetyl-CoA(4-) + L-glutamate | intracellular | 2.1.4.1, 2.3.1.1 | argJ or MetaCyc_GHW8_1319_MONOMER | -
MNXR30610_i: N2-Acetyl-L-ornithine:2-oxoglutarate aminotransferase | 2-oxoglutarate + N(2)-acetyl-L-ornithine zwitterion ⇌ 2-acetamido-5-oxopentanoate + L-glutamate | intracellular | 2.6.1.11 | MSWAN_RS11895 or MetaCyc_GHW8_2452_MONOMER | -
MNXR571_i: N-acetyl-L-glutamate-5-semialdehyde:NADP+ 5-oxidoreductase (phosphrylating) | H(+) + N-acetyl-L-gamma-glutamyl phosphate(3-) + NADPH ⇌ 2-acetamido-5-oxopentanoate + NADP(+) + phosphate | intracellular | 1.2.1.38 | argC or MetaCyc_GHW8_1323_MONOMER | -
MNXR55820_i: L-Proline:NADP+ 5-oxidoreductase | 2 H(+) + (S)-1-pyrroline-5-carboxylate + NADPH ⇌ L-proline + NADP(+) | intracellular | 1.5.1.2 | MSWAN_RS10950 or MetaCyc_GHW8_2258_MONOMER | -
MNXR3012_i: trans-4-Hydroxy-L-proline:NADP+ 5-oxidoreductase | H(+) + H(+) + NADPH + 1-pyrroline-3-hydroxy-5-carboxylate ⇌ NADP(+) + trans-4-hydroxy-L-proline zwitterion | intracellular | 1.5.1.12, 1.5.1.2 | MSWAN_RS10950 | -
MNXR3011_i: trans-4-Hydroxy-L-proline:NAD+ 5-oxidoreductase | H(+) + H(+) + NADH(2-) + 1-pyrroline-3-hydroxy-5-carboxylate ⇌ NAD(+) + trans-4-hydroxy-L-proline zwitterion | intracellular | 1.5.1.12, 1.5.1.2 | MSWAN_RS10950 | -
MNXR59472_i: trans-4-Hydroxy-L-proline:(acceptor) oxidoreductase | H(+) + FADH2 + 1-pyrroline-3-hydroxy-5-carboxylate ⇌ trans-4-hydroxy-L-proline zwitterion + FAD | intracellular | 1.5.-.-, 1.5.1.12, 1.5.99.8 | MSWAN_RS10950 | -
MNXR4062_i: L-Proline:NAD+ 5-oxidoreductase | H(+) + H(+) + NADH(2-) + (S)-1-pyrroline-5-carboxylate ⇌ L-proline + NAD(+) | intracellular | 1.5.1.2, 1.5.99.8 | MSWAN_RS10950 | -
MNXR32818_i: L-glutamate:NAD+ oxidoreductase (deaminating) | H2O + NAD(+) + L-glutamate ⇌ H(+) + NADH(2-) + NH4(+) + 2-oxoglutarate | intracellular | 1.4.1.2, 1.4.1.3, 1.4.1.4 | MSWAN_RS07615 | -
MNXR59766_i: L-erythro-4-hydroxyglutamate:2-oxoglutarate aminotransferase | 2-oxoglutarate + 4-hydroxy-L-glutamate(1-) ⇌ L-glutamate + D-4-hydroxy-2-oxoglutarate | intracellular | 2.6.1.1, 2.6.1.23 | MSWAN_RS07615 | -
MNXR59767_i: D-Aspartate:2-oxoglutarate aminotransferase | 4-hydroxy-L-glutamate(1-) + oxaloacetate ⇌ D-4-hydroxy-2-oxoglutarate + D-aspartate(1-) | intracellular | 2.6.1.21 | MSWAN_RS07615 | -
MNXR33559_i: N2-Acetyl-L-ornithine:L-glutamate N-acetyltransferase | L-ornithinium(1+) + N-acetyl-L-glutamate(2-) ⇌ N(2)-acetyl-L-ornithine zwitterion + L-glutamate | intracellular | 2.3.1.35 | argJ or MetaCyc_GHW8_1319_MONOMER | -
MNXR437_i: N2-Acetyl-L-ornithine amidohydrolase | H2O + N(2)-acetyl-L-ornithine zwitterion ⇌ L-ornithinium(1+) + acetate | intracellular | 3.5.1.14, 3.5.1.16 | argJ | -
MNXR3940_i: Carbamoyl-phosphate:L-ornithine carbamoyltransferase | H(+) + L-citrulline zwitterion + phosphate ⇌ L-ornithinium(1+) + carbamoyl phosphate(2-) | intracellular | 2.1.3.3 | argF or MetaCyc_GHW8_2494_MONOMER | -
MNXR3985_i: L-ornithine ammonia-lyase (cyclizing; L-proline-forming) | L-ornithinium(1+) ⇌ L-proline + NH4(+) | intracellular | 4.3.1.12 | ala or MetaCyc_GHW8_36_MONOMER | -
MNXR32746_i: L-Glutamine amidohydrolase | H2O + L-glutamine zwitterion ⇌ NH4(+) + L-glutamate | intracellular | 1.4.1.13, 1.4.7.1, 3.5.1.2, 3.5.1.38, 4.3.3.6, 6.3.5.4, 6.3.5.5 | glnA or MetaCyc_GHW8_1002_MONOMER or MetaCyc_GHW8_1052_MONOMER or MetaCyc_GHW8_1405_MONOMER or MetaCyc_GHW8_1835_MONOMER or MetaCyc_GHW8_422_MONOMER or MetaCyc_GHW8_616_MONOMER or MetaCyc_GHW8_1826_MONOMER | -
MNXR33333_i: L-Glutamate:NADP+ oxidoreductase (deaminating) | H2O + NADP(+) + L-glutamate ⇌ H(+) + NH4(+) + 2-oxoglutarate + NADPH | intracellular | 1.4.1.13, 1.4.1.2, 1.4.1.3, 1.4.1.4 | MSWAN_RS07615 or MetaCyc_GHW8_616_MONOMER or MetaCyc_GHW8_1826_MONOMER | -
MNXR1064_i: ATP:carbamate phosphotransferase | 2 H(+) + carbamoyl phosphate(2-) + ADP ⇌ CO(2) + NH4(+) + ATP | intracellular | 2.7.2.2 | - | -
MNXR778_i: L-arginine carboxy-lyase (agmatine-forming) | H(+) + L-argininium(1+) ⇌ CO(2) + agmatinium(2+) | intracellular | 4.1.1.19 | MSWAN_RS01575 or MetaCyc_GHW8_321_MONOMER | -
MNXR558_i: Agmatine amidinohydrolase | H2O + agmatinium(2+) ⇌ urea + putrescine | intracellular | 3.5.3.11 | speB or MetaCyc_GHW8_319_MONOMER | -
MNXR6370_i: Carbon-dioxide:ammonia ligase (ADP-forming,carbamate-phosphorylating) | 3 H(+) + carbamoyl phosphate(2-) + 2 ADP + phosphate ⇌ CO(2) + NH4(+) + H2O + 2 ATP | intracellular | 6.3.4.16 | MetaCyc_GHW8_421_MONOMER | -
MNXR32394_i: N-succinyl-L-glutamate amidohydrolase | succinate(2-) + L-glutamate ⇌ N-(3-carboxylatopropanoyl)-L-glutamate(3-) + H2O | intracellular | 3.5.1.96 | MetaCyc_GHW8_2237_MONOMER | -
MNXR32778_i: ATP:L-glutamate 5-phosphotransferase | ATP + L-glutamate ⇌ L-gamma-glutamyl phosphate(2-) + ADP | intracellular | 2.7.2.11 | MetaCyc_GHW8_1455_MONOMER or MetaCyc_GHW8_1981_MONOMER | -
MNXR56693_i: L-proline:(acceptor) oxidoreductase | H(+) + AH2 + (S)-1-pyrroline-5-carboxylate ⇌ L-proline + an oxidized electron acceptor | intracellular | 1.5.99.8 | MSWAN_RS10950 | -
MNXR55775_i: N-(omega)-Hydroxyarginine,NADPH:oxygen oxidoreductase (nitric-oxide-forming) | H(+) + 2 H2O + 2 L-citrulline zwitterion + 2 nitric oxide + NADP(+) ⇌ 2 H(+) + 2 N(omega)-hydroxyarginine + 2 dioxygen + NADPH | intracellular | 1.14.13.165, 1.14.13.39 | MetaCyc_GHW8_257_MONOMER or MetaCyc_GHW8_1149_MONOMER or MetaCyc_GHW8_1578_MONOMER or MetaCyc_GHW8_2271_MONOMER or MetaCyc_GHW8_2406_MONOMER | -
MNXR55774_i: L-Arginine,NADPH:oxygen oxidoreductase (N-(omega)-hydroxyarginine-forming) | H(+) + dioxygen + NADPH + L-argininium(1+) ⇌ H(+) + N(omega)-hydroxyarginine + H2O + NADP(+) | intracellular | 1.14.13.165, 1.14.13.39 | MetaCyc_GHW8_257_MONOMER or MetaCyc_GHW8_1149_MONOMER or MetaCyc_GHW8_1578_MONOMER or MetaCyc_GHW8_2271_MONOMER or MetaCyc_GHW8_2406_MONOMER | -
MNXR7577_i: L-Arginine,NADPH:oxygen oxidoreductase (nitric-oxide-forming) | 4 H2O + 2 L-citrulline zwitterion + 2 nitric oxide + 3 NADP(+) ⇌ H(+) + 4 dioxygen + 3 NADPH + 2 L-argininium(1+) | intracellular | 1.14.13.165, 1.14.13.39 | MetaCyc_GHW8_257_MONOMER or MetaCyc_GHW8_1149_MONOMER or MetaCyc_GHW8_1578_MONOMER or MetaCyc_GHW8_2271_MONOMER or MetaCyc_GHW8_2406_MONOMER | -
MNXR782_i: 2-(Nomega-L-arginino)succinate arginine-lyase (fumarate-forming) | L-argininium(1+) + fumarate(2-) ⇌ (N(omega)-L-arginino)succinate(1-) | intracellular | 4.3.2.1 | argH or MetaCyc_GHW8_1799_MONOMER | -
MNXR783_i: L-Citrulline:L-aspartate ligase (AMP-forming) | H(+) + diphosphate(3-) + AMP + (N(omega)-L-arginino)succinate(1-) ⇌ L-citrulline zwitterion + ATP + L-aspartate(1-) | intracellular | 6.3.4.5 | MSWAN_RS10855 or MetaCyc_GHW8_2238_MONOMER | -
MNXR382_i: ATP:N-acetyl-L-glutamate 5-phosphotransferase | ATP + N-acetyl-L-glutamate(2-) ⇌ N-acetyl-L-gamma-glutamyl phosphate(3-) + ADP | intracellular | 2.7.2.8 | argB or MetaCyc_GHW8_1320_MONOMER | -
MNXR2453_i: R03314 | H(+) + H2O + (S)-1-pyrroline-5-carboxylate ⇌ L-glutamic 5-semialdehyde zwitterion | intracellular | - | - | -
MNXR6028_i: Creatinine amidohydrolase | creatinine + H2O ⇌ creatine zwitterion | intracellular | 3.5.2.10 | MetaCyc_GHW8_515_MONOMER | -

Genes: MSWAN_RS10855, MetaCyc_GHW8_2238_MONOMER, argH, MetaCyc_GHW8_1799_MONOMER, glnA, MetaCyc_GHW8_156_MONOMER, argF, MetaCyc_GHW8_2494_MONOMER, argJ, MetaCyc_GHW8_1319_MONOMER, argB, MetaCyc_GHW8_1320_MONOMER, argC, MetaCyc_GHW8_1323_MONOMER, MSWAN_RS11895, MetaCyc_GHW8_2452_MONOMER, MSWAN_RS10950, MetaCyc_GHW8_2258_MONOMER, MSWAN_RS07615, MSWAN_RS01575, MetaCyc_GHW8_321_MONOMER, speB, MetaCyc_GHW8_319_MONOMER, ala, MetaCyc_GHW8_36_MONOMER, MetaCyc_GHW8_1002_MONOMER, MetaCyc_GHW8_1052_MONOMER, MetaCyc_GHW8_1405_MONOMER, MetaCyc_GHW8_1835_MONOMER, MetaCyc_GHW8_422_MONOMER, MetaCyc_GHW8_616_MONOMER, MetaCyc_GHW8_1826_MONOMER, MetaCyc_GHW8_257_MONOMER, MetaCyc_GHW8_1149_MONOMER, MetaCyc_GHW8_1578_MONOMER, MetaCyc_GHW8_2271_MONOMER, MetaCyc_GHW8_2406_MONOMER, MetaCyc_GHW8_2237_MONOMER, MetaCyc_GHW8_1455_MONOMER, MetaCyc_GHW8_1981_MONOMER, MetaCyc_GHW8_515_MONOMER, MetaCyc_GHW8_421_MONOMER